One subsystem of AGORA2 Acinetobacter baumannii AB 1766 8, a genome-scale metabolic model of Acinetobacter baumannii AB 1766 8, version 2.01: 3 reactions and 3 genes.

- 6,7-dihydrobiopterin + H+ + NADH → NAD+ + 5,6,7,8-tetrahydrobiopterin in the cytosol. 6, 7-Dihydropteridine Reductase (EC 1.5.1.34), encoded by B747_RS0110640 or B747_RS0102625.
- GTP + H2O → 7,8-dihydroneopterin 3-triphosphate(4-) + Formate + H+ in the cytosol. GTP Cyclohydrolase I (EC 3.5.4.16), encoded by 1221251.3.2453_1.peg.
- 6,7-dihydrobiopterin + H+ + NADPH → NADP+ + 5,6,7,8-tetrahydrobiopterin in the cytosol. NADPH:6, 7-Dihydropteridine Oxidoreductase Ec:1.5.1.34, encoded by B747_RS0110640 or B747_RS0102625.

Genes: B747_RS0110640, B747_RS0102625, 1221251.3.2453_1.peg

Subsystem: Tetrahydrobiopterin metabolism